Fructose and mannose metabolism - Clostridium sp. BNL1100
KEGG pathway clb00051
Organism: Clostridium sp. BNL1100 (Prokaryotes > Bacteria > Clostridia > Clostridium)
Genes are placed on KEGG's reference pathway by orthology. The organism may not use every step.
Class: Metabolism > Carbohydrate metabolism

Genes
Clo1100_0407: dockerin-like protein,F5/8 type

Modules complete in this genome
GDP-L-Fuc biosynthesis, GDP-Man => GDP-L-Fuc (M01016)
GDP-Man biosynthesis, Man => GDP-Man (M01015)
GDP-Man biosynthesis, Fru-6P => GDP-Man (M01000)
